One subsystem of Model Exported from COBRA Toolbox (hongzhonglu/yeast_GEM_multi_omics_analysis), a genome-scale metabolic model of Saccharomyces cerevisiae S288C: 8 reactions and 13 genes.

1. 2-aminoadipate transaminase
   2-oxoadipic acid + L-glutamate ⇌ 2-oxoglutarate + L-2-aminoadipate  (cytoplasm)
   Genes: YER152C or ARO8 [YGL202W] or BNA3 [YJL060W]

2. L-aminoadipate-semialdehyde dehydrogenase (NADPH)
   ATP + H+ + L-2-aminoadipate + NADPH → AMP + diphosphate + L-allysine + NADP(+)  (cytoplasm)
   Genes: LYS2 [YBR115C] and LYS5 [YGL154C]

3. saccharopine dehydrogenase (NADP, L-glutamate forming)
   H+ + L-allysine + L-glutamate + NADPH → H2O + L-saccharopine + NADP(+)  (cytoplasm)
   Genes: LYS9 [YNR050C]

4. saccharopine dehydrogenase (NAD, L-lysine forming)
   H2O + L-saccharopine + NAD → 2-oxoglutarate + H+ + L-lysine + NADH  (cytoplasm)
   Genes: LYS1 [YIR034C]

5. 2-methylcitrate dehydratase
   homocitrate ⇌ but-1-ene-1,2,4-tricarboxylic acid + H2O  (cytoplasm)
   Genes: LYS4 [YDR234W]
   Note: MetaNetX ID curated (PR #220)

6. homoacontinate hydratase
   but-1-ene-1,2,4-tricarboxylic acid + H2O ⇌ homoisocitrate  (cytoplasm)
   Genes: ACO2 [YJL200C] or LYS4 [YDR234W]

7. homoisocitrate dehydrogenase
   homoisocitrate + NAD → 2-oxoadipic acid + CO2 + NADH  (cytoplasm)
   Genes: LYS12 [YIL094C]
   Note: model.S(606,430) curated (PR #222)

8. S-Adenosyl-L-methionine:histone-L-lysine N6-methyltransferase
   S-adenosyl-L-methionine + L-lysine-[histone] ⇌ H+ + S-adenosyl-L-homocysteine + N6-methyl-L-lysine-[histone]  (cytoplasm)
   Genes: SET1 [YHR119W] or DOT1 [YDR440W] or SET2 [YJL168C]
   Note: added after new annotation (PR #142)

Genes: YER152C, ARO8, BNA3, LYS4, ACO2, LYS12, LYS2, LYS5, LYS1, LYS9, SET1, DOT1, SET2

Subsystem: Lysine metabolism